One subsystem of Blautia obeum ATCC 29174 (cgj-tang/MAMBO_MCMC_run), a genome-scale metabolic model of Blautia obeum ATCC 29174: 5 reactions and 8 genes.
The model file names no subsystems; reactions are grouped by the subsystem or pathway that their identifiers have in BiGG, VMH, KEGG or MetaCyc, so a group may be only a fragment of its pathway.

- L-cysteinylglycine + H2O → L-cysteine + Glycine in the cytosol. alanyl aminopeptidase (cys-gly) (EC 3.4.11.1), encoded by g.1354.peg.2927 [g90] or g.1354.peg.851 [g91].
- H2O + adenosine 3',5'-bismonophosphate(4-) → AMP + phosphate in the cytosol. 3',5'-bisphosphate nucleotidase (EC 3.1.3.7), encoded by Unknown [g14].
- O-Acetyl-L-serine + Hydrogen sulfide → acetate + L-cysteine + H+ in the cytosol. cysteine synthase (EC 2.5.1.47), encoded by g.1354.peg.2973 [g198] or g.1354.peg.2214 [g199].
- hydrogen cyanide + 3-mercaptopyruvate → H+ + pyruvate + thiocyanate in the cytosol. 3-mercaptopyruvate sulfurtransferase (EC 2.8.1.2), encoded by g.1354.peg.2780 [g168].
- ATP + GTP + H2O + sulfate → 5'-adenylyl sulfate(2-) + GDP + phosphate + Diphosphate in the cytosol. Sulfate adenyltransferase (EC 2.7.7.4), encoded by g.1354.peg.1953 [g534] and g.1354.peg.1000 [g533].

Subsystem: Cysteine Metabolism